Amino sugar and nucleotide sugar metabolism - Bartonella sp. Raccoon60
KEGG pathway barr00520
Organism: Bartonella sp. Raccoon60 (Prokaryotes > Bacteria > Alphaproteobacteria > Bartonella)
Projected from a reference pathway through KEGG orthologs, so not all of it need apply to this organism.
Class: Metabolism > Glycan biosynthesis and metabolism

[UDP-MurNAc biosynthesis, Fru-6P => UDP-MurNAc (module M00995, complete in this genome)]
1. D-Fructose 6-phosphate => D-Glucosamine 6-phosphate. L-Glutamine + D-Fructose 6-phosphate <=> L-Glutamate + D-Glucosamine 6-phosphate (R00768, EC 2.6.1.16). Catalysed by glutamine---fructose-6-phosphate transaminase (isomerizing): Bra60_006960.
2. D-Glucosamine 6-phosphate <=> alpha-D-Glucosamine 1-phosphate. alpha-D-Glucosamine 1-phosphate <=> D-Glucosamine 6-phosphate (R02060, EC 5.4.2.10). Catalysed by phosphoglucosamine mutase: Bra60_011950.
3. alpha-D-Glucosamine 1-phosphate => N-Acetyl-alpha-D-glucosamine 1-phosphate. Acetyl-CoA + alpha-D-Glucosamine 1-phosphate <=> CoA + N-Acetyl-alpha-D-glucosamine 1-phosphate (R05332, EC 2.3.1.157). Catalysed by bifunctional UDP-N-acetylglucosamine pyrophosphorylase / glucosamine-1-phosphate N-acetyltransferase: Bra60_006970.
4. N-Acetyl-alpha-D-glucosamine 1-phosphate => UDP-N-acetyl-alpha-D-glucosamine. UTP + N-Acetyl-alpha-D-glucosamine 1-phosphate <=> Diphosphate + UDP-N-acetyl-alpha-D-glucosamine (R00416, EC 2.7.7.23). Catalysed by bifunctional UDP-N-acetylglucosamine pyrophosphorylase / glucosamine-1-phosphate N-acetyltransferase: Bra60_006970.
5. UDP-N-acetyl-alpha-D-glucosamine => UDP-N-acetyl-3-(1-carboxyvinyl)-D-glucosamine. Phosphoenolpyruvate + UDP-N-acetyl-alpha-D-glucosamine <=> UDP-N-acetyl-3-(1-carboxyvinyl)-D-glucosamine + Orthophosphate (R00660, EC 2.5.1.7). Catalysed by UDP-N-acetylglucosamine 1-carboxyvinyltransferase: Bra60_011760.
6. UDP-N-acetyl-3-(1-carboxyvinyl)-D-glucosamine => UDP-N-acetylmuramate. UDP-N-acetylmuramate + NAD+ <=> UDP-N-acetyl-3-(1-carboxyvinyl)-D-glucosamine + NADH + H+ (R03191, EC 1.3.1.98). Catalysed by UDP-N-acetylmuramate dehydrogenase: Bra60_002960. Alternatively: UDP-N-acetylmuramate + NADP+ <=> UDP-N-acetyl-3-(1-carboxyvinyl)-D-glucosamine + NADPH + H+ (R03192, EC 1.3.1.98). Catalysed by UDP-N-acetylmuramate dehydrogenase: Bra60_002960.

[UDP-Glc biosynthesis, Glc => UDP-Glc (module M00549, partly present)]
1. alpha-D-Glucose => alpha-D-Glucose 6-phosphate. Reaction R01786 or R02189. No gene is listed for this step.
2. alpha-D-Glucose 6-phosphate <=> D-Glucose 1-phosphate. D-Glucose 1-phosphate <=> alpha-D-Glucose 6-phosphate (R00959, EC 5.4.2.2). Catalysed by phosphoglucomutase: Bra60_010980, Bra60_011270.
3. D-Glucose 1-phosphate <=> UDP-glucose. UTP + D-Glucose 1-phosphate <=> Diphosphate + UDP-glucose (R00289, EC 2.7.7.9). Catalysed by UTP--glucose-1-phosphate uridylyltransferase: Bra60_001980.

[Further reactions]
- N-Acetylmuramate => N-Acetylmuramic acid alpha-1-phosphate. N-Acetylmuramate + ATP <=> N-Acetylmuramic acid alpha-1-phosphate + ADP (R11024, EC 2.7.1.221). Catalysed by N-acetylmuramate 1-kinase: Bra60_013720.
- N-Acetyl-D-glucosamine => N-Acetyl-alpha-D-glucosamine 1-phosphate. N-Acetyl-D-glucosamine + ATP <=> N-Acetyl-alpha-D-glucosamine 1-phosphate + ADP (R08968, EC 2.7.1.162, 2.7.1.-). Catalysed by N-acetylmuramate 1-kinase: Bra60_013720.
- Chitobiose => N-Acetyl-D-glucosamine. Chitobiose + H2O <=> 2 N-Acetyl-D-glucosamine (R00022, EC 3.2.1.52). Catalysed by beta-N-acetylhexosaminidase: Bra60_002510.
- alpha-D-Glucose 6-phosphate <=> beta-D-Fructose 6-phosphate (R02740, EC 5.3.1.9). Catalysed by glucose-6-phosphate isomerase: Bra60_001230.
- alpha-D-Glucose 6-phosphate <=> D-Fructose 6-phosphate (R13199, EC 5.3.1.9). Catalysed by glucose-6-phosphate isomerase: Bra60_001230.

[Modules complete in this genome]
- UDP-GlcNAc biosynthesis, prokaryotes, Fru-6P => UDP-GlcNAc (M00909)
- UDP-MurNAc biosynthesis, Fru-6P => UDP-MurNAc (M00995)
